# Phosphatidylcholine Biosynthesis PC(18:2(9Z,12Z)/16:0) (SMP0014450, PW015321)

Organism: Homo sapiens
Category: Metabolite Pathway / Metabolic

## Description
Phosphatidylcholines (PC) are a class of phospholipids that incorporate a phosphocholine headgroup into a diacylglycerol backbone. They are the most abundant phospholipid in eukaryotic cell membranes and has both structural and signalling roles. In eukaryotes, there exist two phosphatidylcholine biosynthesis pathways: the Kennedy pathway and the methylation pathway. The Kennedy pathway begins with the direct phosphorylation of free choline into phosphocholine followed by conversion into CDP-choline and subsequently phosphatidylcholine. It is the major synthesis route in animals. The methylation pathway involves the 3 successive methylations of phosphatidylethanolamine to form phosphatidylcholine. The first reaction of the Kennedy pathway involves the cytosol-localized enzyme choline/ethanolamine kinase catalyzing the conversion of choline into phosphocholine. Second, choline-phosphate cytidylyltransferase, localized to the endoplasmic reticulum membrane, catalyzes the conversion of phosphocholine to CDP-choline. Last, choline/ethanolaminephosphotransferase catalyzes phosphatidylcholine biosynthesis from CDP-choline. It requires either magnesium or manganese ions as cofactors. A parallel Kennedy pathway forms phosphatidylethanolamine from ethanolamine - the only difference being a different enzyme, ethanolamine-phosphate cytidylyltransferase, catalyzing the second step. Phosphatidylethanolamine is also synthesized from phosphatidylserine in the mitochondrial membrane by phosphatidylserine decarboxylase. Phosphatidylethanolamine funnels into the methylation pathway in which phosphatidylethanolamine N-methyltransferase (PEMT) then catalyzes three sequential N-methylation steps to convert phosphatidylethanolamine to phosphatidylcholine. PEMT uses S-adenosyl-L-methionine as a methyl donor.

## Proteins
Phosphatidylethanolamine N-methyltransferase (PEMT, Q9UBM1); Phosphatidylserine decarboxylase proenzyme (PISD, Q9UG56); Ethanolamine-phosphate cytidylyltransferase (PCYT2, Q99447); Choline/ethanolaminephosphotransferase 1 (CEPT1, Q9Y6K0); Choline kinase alpha (CHKA, P35790); Choline-phosphate cytidylyltransferase A (PCYT1A, P49585)

## Metabolites
Adenosine diphosphate; Adenosine triphosphate; CDP-Choline; CDP-Ethanolamine; Carbon dioxide; Choline; Cytidine monophosphate; Cytidine triphosphate; DG(18:2(9Z,12Z)/16:0/0:0); Ethanolamine; Hydrogen Ion; O-Phosphoethanolamine; PC(18:2(9Z,12Z)/16:0); PE(18:2(9Z,12Z)/16:0); PE-NMe(18:2(9Z,12Z)/16:0); PE-NMe2(18:2(9Z,12Z)/16:0); PS(18:2(9Z,12Z)/16:0); Phosphorylcholine; Pyrophosphate; S-Adenosylhomocysteine; S-Adenosylmethionine

## Steps
1. PS(18:2(9Z,12Z)/16:0) => PE(18:2(9Z,12Z)/16:0) + Carbon dioxide; enzyme: Phosphatidylserine decarboxylase proenzyme (PISD)
2. PE(18:2(9Z,12Z)/16:0) + S-Adenosylmethionine => S-Adenosylhomocysteine + PE-NMe(18:2(9Z,12Z)/16:0); enzyme: Phosphatidylethanolamine N-methyltransferase (PEMT)
3. PE-NMe(18:2(9Z,12Z)/16:0) + S-Adenosylmethionine => PE-NMe2(18:2(9Z,12Z)/16:0) + S-Adenosylhomocysteine; enzyme: Phosphatidylethanolamine N-methyltransferase (PEMT); EC 2.1.1.71
4. PE-NMe2(18:2(9Z,12Z)/16:0) + S-Adenosylmethionine => S-Adenosylhomocysteine + PC(18:2(9Z,12Z)/16:0); enzyme: Phosphatidylethanolamine N-methyltransferase (PEMT); EC 2.1.1.71
5. Ethanolamine + Adenosine triphosphate => Adenosine diphosphate + Hydrogen Ion + O-Phosphoethanolamine; enzyme: Choline kinase alpha (CHKA); EC 2.7.1.82
6. Cytidine triphosphate + O-Phosphoethanolamine => CDP-Ethanolamine + Pyrophosphate; enzyme: Ethanolamine-phosphate cytidylyltransferase (PCYT2); EC 2.7.7.14
7. CDP-Ethanolamine + DG(18:2(9Z,12Z)/16:0/0:0) => Cytidine monophosphate + PE(18:2(9Z,12Z)/16:0); enzyme: Choline/ethanolaminephosphotransferase 1 (CEPT1)
8. Choline + Adenosine triphosphate => Adenosine diphosphate + Phosphorylcholine; enzyme: Choline kinase alpha (CHKA)
9. Cytidine triphosphate + Phosphorylcholine => CDP-Choline + Pyrophosphate; enzyme: Choline-phosphate cytidylyltransferase A (PCYT1A); EC 2.7.7.15
10. CDP-Choline + DG(18:2(9Z,12Z)/16:0/0:0) => Cytidine monophosphate + Hydrogen Ion + PC(18:2(9Z,12Z)/16:0); enzyme: Choline/ethanolaminephosphotransferase 1 (CEPT1)

## References
PMID 19915674, PMID 22791820, PMID 10893425, PMID 24387990, PMID 24387991, PMID 7918629, PMID 9083101, PMID 14702039